SRR9220647.asm1 (Gibbons-Lab/2021_microbiome_course_data): Fatty acid synthesis
Organism: an organism or community that the file does not name
4 reactions and 8 genes.
The model file names no subsystems; reactions are grouped by the subsystem or pathway that their identifiers have in BiGG, VMH, KEGG or MetaCyc, so a group may be only a fragment of its pathway.

1. Fatty acid biosynthesis (n-C14:1)
   Dodecanoyl-ACP (n-C12:0ACP) + 2 H+ + Malonyl-[acyl-carrier protein] + NADPH → Acyl carrier protein + CO2 + H2O + NADP+ + Cis-tetradec-7-enoyl-[acyl-carrier protein] (n-C14:1)  (cytosol)
   Genes: (k141_132_33 and k141_170_40 and k141_170_42) or (k141_132_33 and k141_170_40 and k141_170_42 and k141_170_43)
   MetaNetX MNXR99417

2. B-ketoacyl synthetase (octadecanoate), EC 2.3.1.41
   Acetyl-CoA + 23 H+ + 8 Malonyl CoA + 16 NADPH → 8 CO2 + 9 CoA + 7 H2O + 16 NADP+ + Octadecanoate (n-C18:0)  (cytosol)
   Genes: (k141_170_42 and k141_170_43 and k141_170_44 and k141_170_46 and k141_25_7) or (k141_170_40 and k141_170_42 and k141_170_43 and k141_170_44 and k141_170_46 and k141_3_10)
   MetaNetX MNXR100911

3. B-ketoacyl synthetase (n-C18:1)
   Acetyl-CoA + 22 H+ + 8 Malonyl CoA + 15 NADPH → 8 CO2 + 9 CoA + 7 H2O + 15 NADP+ + Octadecenoate (n-C18:1)  (cytosol)
   Genes: (k141_170_42 and k141_170_43 and k141_170_44 and k141_170_46 and k141_25_7) or (k141_170_40 and k141_170_42 and k141_170_43 and k141_170_44 and k141_170_46 and k141_3_10)
   MetaNetX MNXR100915

4. B-ketoacyl synthetase (n-C16:1)
   Acetyl-CoA + 19 H+ + 7 Malonyl CoA + 13 NADPH → 7 CO2 + 8 CoA + 6 H2O + Hexadecenoate (n-C16:1) + 13 NADP+  (cytosol)
   Genes: (k141_170_42 and k141_170_43 and k141_170_44 and k141_170_46 and k141_25_7) or (k141_170_40 and k141_170_42 and k141_170_43 and k141_170_44 and k141_170_46 and k141_3_10)
   MetaNetX MNXR100923

Genes: k141_132_33, k141_170_40, k141_170_42, k141_170_43, k141_170_44, k141_170_46, k141_25_7, k141_3_10